Benzoate degradation in Lacticaseibacillus paracasei subsp. paracasei
Subsystem of KBase model GCF_000829035.1, a genome-scale metabolic model of Lacticaseibacillus paracasei subsp. paracasei. It holds 3 reactions and 3 genes.
The model file names no subsystems; reactions are grouped by the subsystem or pathway that their identifiers have in BiGG, VMH, KEGG or MetaCyc, so a group may be only a fragment of its pathway.

1. 4-Carboxymuconolactone carboxy-lyase, EC 4.1.1.44
   H+ + 4-Carboxymuconolactone → CO2 + 3-oxoadipate-enol-lactone  (cytosol)
   Genes: LBPC_RS06000 and LBPC_RS06005

2. 4-oxalocrotonate tautomerase, EC 5.3.2.-, 5.3.2.6
   2-Hydroxymuconate → 4-Oxalocrotonate  (cytosol)
   Genes: LBPC_RS07390

3. 3,4-dihydroxybenzoate carboxy-lyase (catechol-forming), EC 4.1.1.63
   H+ + Protocatechuate → CO2 + Catechol  (cytosol)